AGORA2 Escherichia coli 4 0522: Glycine, serine, alanine, and threonine metabolism
Organism: Escherichia coli 4 0522
22 reactions and 38 genes.

1. Aminoacetone:Oxygen Oxidoreductase (Deaminating) (Flavin-Containing) (AACTOOR), EC 1.4.3.21, 1.4.3.4, 1.4.3.6
   ammonioacetone + H2O + O2 => Hydrogen peroxide + methylglyoxal + Ammonium  (cytosol)
   Genes: EC40522_RS08350
   Rhea 28189; KEGG R02529; MetaNetX MNXR95149

2. aspartate kinase, irreversible (ASPKi)
   L-aspartate + ATP => 4-Phospho-L-aspartate + ADP  (cytosol)
   Genes: 869681.4.1257.peg or 869681.4.5453.peg or 869681.4.5538.peg

3. aspartate-semialdehyde dehydrogenase (ASAD), EC 1.2.1.11
   L-Aspartate 4-semialdehyde + NADP+ + phosphate <=> 4-Phospho-L-aspartate + H+ + NADPH  (cytosol)
   Genes: 869681.4.1940_2.peg or 869681.4.3520_2.peg
   MetaNetX MNXR832

4. choline dehydrogenase (CHOLD), EC 1.1.1.-, 1.1.1.1
   Choline + NAD+ => betaine aldehyde + H+ + NADH  (cytosol)
   Genes: (EC40522_RS23280 or WP_001159100.1) or (WP_000737339.1 or WP_001345756.1 or EC40522_RS04355 or EC40522_RS21030 or EC40522_RS23390 or EC40522_RS07940 or EC40522_RS00415 or WP_024174017.1)
   Rhea 33054; KEGG R08557; MetaNetX MNXR96697

5. betaine-aldehyde dehydrogenase (BETALDHx), EC 1.2.1.8
   betaine aldehyde + H2O + NAD+ => glycine betaine + 2 H+ + NADH  (cytosol)
   Genes: EC40522_RS23285
   Rhea 15308; KEGG R02565; MetaNetX MNXR96237

6. betaine-aldehyde dehydrogenase (BETALDHy), EC 1.2.1.8
   betaine aldehyde + H2O + NADP+ => glycine betaine + 2 H+ + NADPH  (cytosol)
   Genes: EC40522_RS23285
   Rhea 30070; KEGG R02566; MetaNetX MNXR96238

7. homoserine dehydrogenase (NADH) (HSDx), EC 1.1.1.3
   L-homoserine + NAD+ <=> L-Aspartate 4-semialdehyde + H+ + NADH  (cytosol)
   Genes: 869681.4.1257_1.peg or 869681.4.5538_1.peg
   MetaNetX MNXR3044

8. homoserine dehydrogenase (NADPH) (HSDy), EC 1.1.1.3
   L-homoserine + NADP+ <=> L-Aspartate 4-semialdehyde + H+ + NADPH  (cytosol)
   Genes: 869681.4.1257.peg or 869681.4.5538.peg
   MetaNetX MNXR3045

9. homoserine kinase (HSK), EC 2.7.1.39
   ATP + L-homoserine => ADP + H+ + O-phosphonato-L-homoserine(2-)  (cytosol)
   Genes: 869681.4.1256_6.peg
   Rhea 13988; KEGG R01771; MetaNetX MNXR100737

10. Threonine Synthase (THRS), EC 4.2.3.1
   H2O + O-phosphonato-L-homoserine(2-) => phosphate + L-threonine  (cytosol)
   Genes: 869681.4.1255.peg
   KEGG R01466; MetaNetX MNXR104846

11. Threonine aldolase (THRAi)
   L-threonine => Acetaldehyde + Glycine  (cytosol)
   Genes: 869681.4.2465.peg

12. glycine-cleavage complex (GCCa), EC 1.4.4.2
   Glycine + H+ + Lipoylprotein => S-Aminomethyldihydrolipoylprotein + CO2  (cytosol)
   Genes: EC40522_RS05300
   MetaNetX MNXR55549

13. glycine cleavage complex (GCCb), EC 2.1.2.10
   S-Aminomethyldihydrolipoylprotein + 5,6,7,8-Tetrahydrofolate => Dihydrolipolprotein + 5,10-Methylenetetrahydrofolate + Ammonium  (cytosol)
   Genes: (EC40522_RS05290 and EC40522_RS05295) or (EC40522_RS26775 or WP_001028614.1)
   MetaNetX MNXR82977

14. glycine-cleavage complex (GCCc), EC 1.8.1.4
   Dihydrolipolprotein + NAD+ => H+ + Lipoylprotein + NADH  (cytosol)
   Genes: EC40522_RS22215 or (EC40522_RS05300 and EC40522_RS05295) or (unknown gene and EC40522_RS05295 and unknown gene)
   MetaNetX MNXR2572

15. Glycine Hydroxymethyltransferase, Reversible (GHMT2r), EC 2.1.2.1
   L-serine + 5,6,7,8-Tetrahydrofolate <=> Glycine + H2O + 5,10-Methylenetetrahydrofolate  (cytosol)
   Genes: 869681.4.94.peg
   Rhea 15484; KEGG R00945; MetaNetX MNXR100142

16. glycine C-acetyltransferase (GLYAT), EC 2.3.1.29
   Acetyl-CoA + Glycine <=> L-2-amino-3-oxobutanoic acid + CoA  (cytosol)
   Genes: 869681.4.5291_5.peg or 869681.4.5906_4.peg
   MetaNetX MNXR69171

17. L-threonine dehydrogenase (THRD), EC 1.1.1.103
   NAD+ + L-threonine => L-2-amino-3-oxobutanoic acid + H+ + NADH  (cytosol)
   Genes: 869681.4.5907.peg
   MetaNetX MNXR69968

18. L-Threonine Deaminase (THRD_L), EC 4.3.1.19
   L-threonine => 2-Oxobutanoate + Ammonium  (cytosol)
   Genes: 869681.4.3990_2.peg or 869681.4.5720_3.peg
   KEGG R00996; MetaNetX MNXR104714

19. O-carbamoyl-L-serine ammonia-lyase (decarboxylating; pyruvate-forming) (OCSERAL)
   H2O + H+ + O-Carbamoyl-L-serine <=> CO2 + 2 Ammonium + Pyruvate  (cytosol)
   Genes: WP_000626410.1

20. 3-Phospho-D-glycerateNAD+ 2-oxidoreductase (PGCDr), EC 1.1.1.95
   3-Phospho-D-glycerate + NAD+ <=> 3-phosphonatooxypyruvate(3-) + H+ + NADH  (cytosol)
   Genes: 869681.4.4754.peg
   MetaNetX MNXR4184

21. Phosphoserine Transaminase (PSERT), EC 2.6.1.52
   3-phosphonatooxypyruvate(3-) + L-glutamate => 2-Oxoglutarate + O-Phospho-L-serine  (cytosol)
   Genes: 869681.4.2426_2.peg
   Rhea 14332; KEGG R04173; MetaNetX MNXR103225

22. Phosphoserine Phosphatase (L-Serine) (PSP_L), EC 3.1.3.3
   H2O + O-Phospho-L-serine => phosphate + L-serine  (cytosol)
   Genes: 869681.4.1274_4.peg
   Rhea 21211; KEGG R00582; MetaNetX MNXR103260

Genes: EC40522_RS08350, 869681.4.1940_2.peg, 869681.4.3520_2.peg, 869681.4.1257.peg, 869681.4.5453.peg, 869681.4.5538.peg, EC40522_RS23285, EC40522_RS23280, WP_001159100.1, WP_000737339.1, WP_001345756.1, EC40522_RS04355, EC40522_RS21030, EC40522_RS23390, EC40522_RS07940, EC40522_RS00415, WP_024174017.1, EC40522_RS05300, EC40522_RS05290, EC40522_RS05295, EC40522_RS26775, WP_001028614.1, EC40522_RS22215, 869681.4.94.peg, 869681.4.5291_5.peg, 869681.4.5906_4.peg, 869681.4.1257_1.peg, 869681.4.5538_1.peg, 869681.4.1256_6.peg, WP_000626410.1, 869681.4.4754.peg, 869681.4.2426_2.peg, 869681.4.1274_4.peg, 869681.4.2465.peg, 869681.4.5907.peg, 869681.4.3990_2.peg, 869681.4.5720_3.peg, 869681.4.1255.peg